Path2Models BMID000000142019: Glyoxylate and dicarboxylate metabolism
Organism: Deferribacter desulfuricans (strain DSM 14783 / JCM 11476 / NBRC 101012 / SSM1)
26 reactions and 41 genes.
The model assigns no subsystems; reactions are grouped by the KEGG pathway of their KEGG reaction, so a group may be only a fragment of its pathway. Arrows are two-way because the pipeline did not curate directions.

- H2O + cis-aconitate(3-) ⇌ isocitrate(3-) in the intracellular. isocitrate hydro-lyase (cis-aconitate-forming) (EC 4.2.1.3), encoded by DEFDS_0679 or DEFDS_0917.
- H2O + cis-aconitate(3-) ⇌ citrate in the intracellular. citrate hydro-lyase (cis-aconitate-forming) (EC 4.2.1.3, 4.2.1.4), encoded by DEFDS_0679 or DEFDS_0917 or MetaCyc_GJ90_671_MONOMER or MetaCyc_GJ90_909_MONOMER.
- H2O + acetyl-CoA(4-) + oxaloacetate ⇌ H(+) + CoA + citrate in the intracellular. acetyl-CoA:oxaloacetate C-acetyltransferase (thioester-hydrolysing) (EC 2.3.3.1, 2.3.3.3, 4.1.3.7), encoded by DEFDS_0814 or MetaCyc_GJ90_808_MONOMER.
- CoA + acetoacetyl-CoA(4-) ⇌ 2 acetyl-CoA(4-) in the intracellular. Acetyl-CoA:acetyl-CoA C-acetyltransferase (EC 2.3.1.16, 2.3.1.9), encoded by DEFDS_1837 or DEFDS_1929.
- acetyl-CoA(4-) + glyoxylate ⇌ (S)-malyl-CoA in the intracellular. (3S)-3-carboxy-3-hydroxypropanoyl-CoA glyoxylate-lyase (acetyl-CoA-forming) (EC 4.1.3.24), no gene assigned.
- CoA + ATP + (S)-malate ⇌ (S)-malyl-CoA + ADP + phosphate in the intracellular. (S)-Malate:CoA ligase (ADP-forming) (EC 6.2.1.9), encoded by MetaCyc_GJ90_912_MONOMER.
- H(+) + L-glutamine zwitterion + ADP + phosphate ⇌ NH4(+) + ATP + L-glutamate in the intracellular. L-Glutamate:ammonia ligase (ADP-forming) (EC 6.3.1.2), encoded by DEFDS_1474 or MetaCyc_GJ90_1463_MONOMER.
- 2 H(+) + 2 reduced ferredoxin + 2-oxoglutarate + L-glutamine zwitterion ⇌ 2 oxidized ferredoxin + 2 L-glutamate in the intracellular. L-glutamate:ferredoxin oxidoreductase (transaminating) (EC 1.4.7.1), encoded by MetaCyc_GJ90_2132_MONOMER or MetaCyc_GJ90_2133_MONOMER.
- glycine + (6S)-5,6,7,8-tetrahydrofolate + NAD(+) ⇌ NADH(2-) + CO(2) + NH4(+) + (6R)-5,10-methylenetetrahydrofolate in the intracellular. glycine synthase (EC 1.4.4.2, 1.8.1.4, 2.1.2.10), encoded by MetaCyc_GJ90_901_MONOMER.
- formate + NAD(+) ⇌ NADH(2-) + CO(2) in the intracellular. Formate:NAD+ oxidoreductase (EC 1.2.1.2), encoded by DEFDS_1260 or DEFDS_1329 or DEFDS_1330 or DEFDS_1331 or DEFDS_1613 or MetaCyc_GJ90_1252_MONOMER or MetaCyc_GJ90_1319_MONOMER or MetaCyc_GJ90_1320_MONOMER or MetaCyc_GJ90_1321_MONOMER.
- H(+) + NADH(2-) + oxaloacetate ⇌ NAD(+) + (S)-malate in the intracellular. (S)-malate:NAD+ oxidoreductase (EC 1.1.1.299, 1.1.1.37, 1.1.1.38), encoded by DEFDS_0919 or MetaCyc_GJ90_911_MONOMER.
- H(+) + NADH(2-) + 3-hydroxypyruvate ⇌ D-glycerate + NAD(+) in the intracellular. D-Glycerate:NAD+ 2-oxidoreductase (EC 1.1.1.26, 1.1.1.29, 1.1.1.79, 1.1.1.81), encoded by DEFDS_1959.
- H(+) + 3-hydroxypyruvate + NADPH ⇌ D-glycerate + NADP(+) in the intracellular. D-Glycerate:NADP+ 2-oxidoreductase (EC 1.1.1.79, 1.1.1.81, 1.1.1.92), encoded by DEFDS_1959 or MetaCyc_GJ90_1954_MONOMER.
- H(+) + NADPH + glyoxylate ⇌ glycolate + NADP(+) in the intracellular. glycolate:NADP+ oxidoreductase (EC 1.1.1.26, 1.1.1.79), encoded by DEFDS_1346 or DEFDS_1347.
- hydrogen peroxide + glyoxylate ⇌ glycolate + dioxygen in the intracellular. Glycolate:oxygen 2-oxidoreductase (EC 1.1.3.-, 1.1.3.15), encoded by DEFDS_1346 or DEFDS_1347.
- H2O + 2-phosphonatoglycolate(3-) ⇌ glycolate + phosphate in the intracellular. 2-Phosphoglycolate phosphohydrolase (EC 3.1.3.18), encoded by DEFDS_1222 or MetaCyc_GJ90_1215_MONOMER.
- H(+) + NADH(2-) + glyoxylate ⇌ glycolate + NAD(+) in the intracellular. Glycolate:NAD+ oxidoreductase (EC 1.1.1.26, 1.1.1.29, 1.1.1.79), encoded by DEFDS_1346 or DEFDS_1347.
- AH2 + glyoxylate ⇌ glycolate + an oxidized electron acceptor in the intracellular. glycolate:acceptor 2-oxidoreductase (EC 1.1.99.14), encoded by DEFDS_1346 or DEFDS_1347.
- (6R)-5,10-methylenetetrahydrofolate + H2O + glycine ⇌ L-serine + (6S)-5,6,7,8-tetrahydrofolate in the intracellular. 5,10-Methylenetetrahydrofolate:glycine hydroxymethyltransferase (EC 2.1.2.1), encoded by DEFDS_0485 or MetaCyc_GJ90_482_MONOMER.
- L-serine + glyoxylate ⇌ glycine + 3-hydroxypyruvate in the intracellular. L-Serine:glyoxylate aminotransferase (EC 2.6.1.45), encoded by DEFDS_0485 or MetaCyc_GJ90_2120_MONOMER.
- H2O + 10-formyltetrahydrofolate(2-) ⇌ H(+) + formate + (6S)-5,6,7,8-tetrahydrofolate in the intracellular. 10-Formyltetrahydrofolate amidohydrolase (EC 3.5.1.10), encoded by MetaCyc_GJ90_170_MONOMER.
- succinyl-CoA(5-) ⇌ (R)-methylmalonyl-CoA(5-) in the intracellular. (R)-Methylmalonyl-CoA CoA-carbonylmutase (EC 5.4.99.2), encoded by DEFDS_1225 or DEFDS_2077.
- (R)-methylmalonyl-CoA(5-) ⇌ (S)-methylmalonyl-CoA(5-) in the intracellular. Methylmalonyl-CoA epimerase (EC 5.1.99.1), encoded by DEFDS_1935.
- H(+) + (S)-methylmalonyl-CoA(5-) + ADP + phosphate ⇌ ATP + bicarbonate + propionyl-CoA(4-) in the intracellular. Propanoyl-CoA:carbon-dioxide ligase (ADP-forming) (EC 6.4.1.3), encoded by DEFDS_1228.
- H2O + crotonoyl-CoA(4-) ⇌ (R)-3-hydroxybutanoyl-CoA(4-) in the intracellular. (3R)-3-Hydroxybutanoyl-CoA hydro-lyase (EC 1.1.1.36, 4.2.1.55), encoded by DEFDS_1835 or MetaCyc_GJ90_1829_MONOMER.
- (2S)-ethylmalonyl-CoA ⇌ (S)-ethylmalonyl-CoA in the intracellular. (2S)-ethylmalonyl-CoA epimerase (EC 5.1.99.1), encoded by DEFDS_1935.